Serratia_liquefaciens_S38_bc38 (TheMEMOLab/SalmonMicrobialGenomeAtlas_SMGA), a genome-scale metabolic model of Serratia liquefaciens: subsystems with one or two reactions

- (2-Aminoethyl)phosphonate + Pyruvate => L-alanine + Phosphonoacetaldehyde in the cytosol. 2 aminoethylphosphonate pyruvate transaminase, encoded by Serratia_liquefaciens_S38_bc38__testmultiplegenomes.RAST.CDS.783.
Subsystem: Phosphonate and phosphinate metabolism

- L-ascorbate-6-phosphate + H2O => 3-keto-L-gulonate-6-phosphate + H+ in the cytosol. L-ascorbate 6-phosphate lactonase (EC 3.1.1, 3.1.1.-), encoded by Serratia_liquefaciens_S38_bc38__testmultiplegenomes.RAST.CDS.3298.
Subsystem: Ascorbate and aldarate metabolism

- H2O + Isochorismate => 2,3-Dihydro-2,3-dihydroxybenzoate + Pyruvate in the cytosol. isochorismatase (EC 3.3.2.1), encoded by Serratia_liquefaciens_S38_bc38__testmultiplegenomes.RAST.CDS.4446 or Serratia_liquefaciens_S38_bc38__testmultiplegenomes.RAST.CDS.4446 or (Serratia_liquefaciens_S38_bc38__testmultiplegenomes.RAST.CDS.4847 or Serratia_liquefaciens_S38_bc38__testmultiplegenomes.RAST.CDS.1617).
- 2,3-Dihydro-2,3-dihydroxybenzoate + NAD+ <=> 2,3-Dihydroxybenzoate + H+ + NADH in the cytosol. 2,3-dihydro-2,3-dihydroxybenzoate dehydrogenase (EC 1.3.1.28), encoded by Serratia_liquefaciens_S38_bc38__testmultiplegenomes.RAST.CDS.4447.
Subsystem: Biosynthesis of siderophore group nonribosomal peptides

- H2O + hexano-6-lactone <=> 6-Hydroxyhexanoate + H+ in the cytosol. epsilon-Caprolactone lactonohydrolase, encoded by Serratia_liquefaciens_S38_bc38__testmultiplegenomes.RAST.CDS.3916.
Subsystem: Caprolactam degradation

- GTP + H2O => 7,8-dihydroneopterin 3-triphosphate(4-) + Formate + H+ in the cytosol. GTP Cyclohydrolase I (EC 3.5.4.16), encoded by Serratia_liquefaciens_S38_bc38__testmultiplegenomes.RAST.CDS.242 or Serratia_liquefaciens_S38_bc38__testmultiplegenomes.RAST.CDS.1437.
Subsystem: Tetrahydrobiopterin metabolism

- CO2 + H2O <=> H+ + Bicarbonate in the cytosol. Carboxylic Acid Dissociation, encoded by Serratia_liquefaciens_S38_bc38__testmultiplegenomes.RAST.CDS.3847 or Serratia_liquefaciens_S38_bc38__testmultiplegenomes.RAST.CDS.1456 or Serratia_liquefaciens_S38_bc38__testmultiplegenomes.RAST.CDS.2491.
Subsystem: Miscellaneous

- Isopentenyl diphosphate <=> Dimethylallyl diphosphate in the cytosol. Isopentenyl-Diphosphate D-Isomerase (EC 5.3.3.2), encoded by Serratia_liquefaciens_S38_bc38__testmultiplegenomes.RAST.CDS.697.
Subsystem: Squalene and cholesterol synthesis

- H2O + Phosphonoacetaldehyde => Acetaldehyde + phosphate in the cytosol. phosphonoacetaldehyde hydrolase, encoded by Serratia_liquefaciens_S38_bc38__testmultiplegenomes.RAST.CDS.782.
Subsystem: Aminophosphonate metabolism

- H+ + Protein N-pros-phosphohistidine + L-Sorbose <=> Protein histidine + L-Sorbose 1-phosphate in the cytosol. Protein-N(pai)-phosphohistidine:sugar N(pai)-phosphotransferase, encoded by Serratia_liquefaciens_S38_bc38__testmultiplegenomes.RAST.CDS.36.
- galactitol + Protein N-pros-phosphohistidine => Galactitol 1-phosphate + Protein histidine in the cytosol. Protein-N(pai)-phosphohistidine:sugar N(pai)-phosphotransferase, encoded by Serratia_liquefaciens_S38_bc38__testmultiplegenomes.RAST.CDS.638 or (Serratia_liquefaciens_S38_bc38__testmultiplegenomes.RAST.CDS.642 or Serratia_liquefaciens_S38_bc38__testmultiplegenomes.RAST.CDS.1106).
Subsystem: Histone phosphorylation

- ATP + Lipoate <=> lipoyl-AMP(1-) + Diphosphate in the cytosol. RE1944 (EC 2.7.7.63, 6.3.1.20), encoded by Serratia_liquefaciens_S38_bc38__testmultiplegenomes.RAST.CDS.738.
Subsystem: Lipoate metabolism

- ATP + H2O + selenomethionine => phosphate + Diphosphate + Se-Adenosylselenomethionine in the cytosol. Selenomethionine Adenosyltransferase (EC 2.5.1.6), encoded by Serratia_liquefaciens_S38_bc38__testmultiplegenomes.RAST.CDS.3870.
- ATP + H2O + Selenide => AMP + phosphate + Selenophosphate in the cytosol. Selenophosphate Synthase (EC 2.7.9.3), encoded by Serratia_liquefaciens_S38_bc38__testmultiplegenomes.RAST.CDS.143.
Subsystem: Selenoamino acid metabolism

- H+ + Palmitoyl-CoA (n-C16:0CoA) + L-serine => (2S)-1-hydroxy-3-oxooctadecan-2-aminium + CO2 + CoA in the cytosol. Serine C-Palmitoyltransferase (EC 2.3.1.50), encoded by Serratia_liquefaciens_S38_bc38__testmultiplegenomes.RAST.CDS.4861.
Subsystem: Sphingolipid metabolism

- 2 H+ [periplasm] + NADH [cytosol] + NADP+ [cytosol] => 2 H+ [cytosol] + NAD+ [cytosol] + NADPH [cytosol]. NAD(P) transhydrogenase, periplasmatic (EC 1.6.1.1), no gene assigned.
Subsystem: Drug metabolism